SRR9275068.asm1 (Gibbons-Lab/2021_microbiome_course_data): Oxidative Phosphorylation
Organism: an organism or community that the file does not name
13 reactions and 18 genes.
The model file names no subsystems; reactions are grouped by the subsystem or pathway that their identifiers have in BiGG, VMH, KEGG or MetaCyc, so a group may be only a fragment of its pathway.

- ADP [cytosol] + 4 H+ [periplasm] + Phosphate [cytosol] ⇌ ATP [cytosol] + H2O [cytosol] + 3 H+ [cytosol]. ATP synthase (four protons for one ATP) (periplasm) (EC 3.6.3.14), encoded by (k141_36_161 and k141_36_165 and k141_36_167) or (k141_36_165 and k141_36_166 and k141_36_167) or (k141_36_161 and k141_36_165 and k141_36_166 and k141_36_167).
- ATP [cytosol] + Calcium [extracellular space] + H2O [cytosol] → ADP [cytosol] + Calcium [cytosol] + H+ [cytosol] + Phosphate [cytosol]. Calcium transport via ABC system (EC 3.6.3.8), encoded by k141_13_1 or k141_39_77.
- 2 H+ [cytosol] + 0.5 O2 [cytosol] + Ubiquinol-8 [cytosol] → H2O [cytosol] + 2 H+ [extracellular space] + Ubiquinone-8 [cytosol]. Cytochrome oxidase bd (ubiquinol-8: 2 protons), no gene assigned.
- 2 H+ [cytosol] + Menaquinol 8 [cytosol] + 0.5 O2 [cytosol] → H2O [cytosol] + 2 H+ [periplasm] + Menaquinone 8 [cytosol]. Cytochrome oxidase bd (menaquinol-8: 2 protons) (periplasm), encoded by k141_11_16 and k141_36_20.
- H+ + NADH + Ubiquinone-8 → NAD+ + Ubiquinol-8 in the cytosol. NADH dehydrogenase (ubiquinone-8 ), encoded by k141_47_34.
- H+ + NADPH + Ubiquinone-8 → NADP+ + Ubiquinol-8 in the cytosol. NADPH Quinone Reductase (Ubiquinone-8), encoded by k141_47_34.
- NAD+ + NADPH → NADH + NADP+ in the cytosol. NAD transhydrogenase (EC 1.6.1.1, 1.6.1.2, 1.6.1.3), encoded by k141_53_78 or (k141_53_78 and k141_53_80) or (k141_53_78 and k141_53_79 and k141_53_80).
- ATP + Phosphate → ADP + Diphosphate in the cytosol. Polyphosphate kinase, encoded by k141_14_10 or k141_50_32.
- ATP + Diphosphate → ADP + Inorganic triphosphate in the cytosol. Polyphosphate kinase, encoded by k141_14_10 or k141_50_32.
- FADH2 + Ubiquinone-8 → FAD + Ubiquinol-8 in the cytosol. Succinate dehyrdogenase, encoded by k141_55_27.
- Ubiquinol-8 [cytosol] + Tetrathionate [periplasm] → 2 H+ [periplasm] + Ubiquinone-8 [cytosol] + 2 Thiosulfate [periplasm]. Tetrathionate Dehydrogenase ubiquinone 8  periplasm, no gene assigned.
- 2 H+ [periplasm] + NADH [cytosol] + NADP+ [cytosol] → 2 H+ [cytosol] + NAD+ [cytosol] + NADPH [cytosol]. NAD(P) transhydrogenase (periplasm) (EC 1.6.1.1), encoded by k141_53_78 and k141_53_80.
- H+ + NADPH + Oxidized thioredoxin → NADP+ + Reduced thioredoxin in the cytosol. Thioredoxin reductase (NADPH) (EC 1.6.4.5, 1.8.1.9), encoded by k141_13_30 or k141_13_62 or k141_33_57 or (k141_13_30 and k141_33_57).

Genes: k141_36_161, k141_36_165, k141_36_167, k141_36_166, k141_13_1, k141_39_77, k141_11_16, k141_36_20, k141_47_34, k141_53_78, k141_53_80, k141_53_79, k141_14_10, k141_50_32, k141_55_27, k141_13_30, k141_13_62, k141_33_57